One subsystem of KBase model GCF_000259275.1, a genome-scale metabolic model of Helicobacter cetorum MIT 99-5656: 13 reactions and 13 genes.
The model file names no subsystems; reactions are grouped by the subsystem or pathway that their identifiers have in BiGG, VMH, KEGG or MetaCyc, so a group may be only a fragment of its pathway.

1. ATP:L-aspartate 4-phosphotransferase, EC 2.7.2.4
   ATP + L-Aspartate <=> ADP + 4-Phospho-L-aspartate  (cytosol)
   Genes: HCD_RS07725

2. L-Aspartate-4-semialdehyde:NADP+ oxidoreductase (phosphorylating), EC 1.2.1.11
   NADPH + H+ + 4-Phospho-L-aspartate => NADP + Phosphate + L-Aspartate4-semialdehyde  (cytosol)
   Genes: HCD_RS02840

3. L-Homoserine:NAD+ oxidoreductase, EC 1.1.1.3
   NAD + L-Homoserine <=> NADH + H+ + L-Aspartate4-semialdehyde  (cytosol)
   Genes: HCD_RS05780

4. L-Homoserine:NADP+ oxidoreductase, EC 1.1.1.3
   NADP + L-Homoserine <=> NADPH + H+ + L-Aspartate4-semialdehyde  (cytosol)
   Genes: HCD_RS05780

5. 5,10-Methylenetetrahydrofolate:glycine hydroxymethyltransferase, EC 2.1.2.1
   H2O + Glycine + 5-10-Methylenetetrahydrofolate <=> L-Serine + Tetrahydrofolate  (cytosol)
   Genes: HCD_RS03085

6. L-serine ammonia-lyase, EC 4.2.1.13, 4.3.1.17, 4.3.1.19
   L-Serine => NH3 + Pyruvate  (cytosol)
   Genes: HCD_RS07760

7. L-serine hydro-lyase [adding 1-C-(indol-3-yl)glycerol 3-phosphate; L-tryptophan and glyceraldehyde-3-phosphate-forming], EC 4.2.1.20
   L-Serine + Indoleglycerol phosphate => H2O + L-Tryptophan + Glyceraldehyde3-phosphate  (cytosol)
   Genes: HCD_RS00575 and HCD_RS00570

8. ATP:L-homoserine O-phosphotransferase, EC 2.7.1.39
   ATP + L-Homoserine <=> ADP + H+ + O-Phospho-L-homoserine  (cytosol)
   Genes: HCD_RS08155

9. O-phospho-L-homoserine phosphate-lyase (adding water;L-threonine-forming), EC 4.2.3.1, 4.2.99.2
   H2O + O-Phospho-L-homoserine => Phosphate + L-Threonine  (cytosol)
   Genes: HCD_RS03550

10. L-threonine ammonia-lyase (2-oxobutanoate-forming), EC 4.3.1.19
   L-Threonine => NH3 + 2-Oxobutyrate  (cytosol)

11. O-phospho-L-serine phosphohydrolase, EC 3.1.3.3
   H2O + phosphoserine => Phosphate + L-Serine  (cytosol)
   Genes: HCD_RS06760

12. 3-Phospho-D-glycerate:NAD+ 2-oxidoreductase, EC 1.1.1.95
   NAD + 3-Phosphoglycerate <=> NADH + H+ + 3-Phosphonooxypyruvate  (cytosol)
   Genes: HCD_RS03560 and HCD_RS02710

13. 3-Phosphoserine:2-oxoglutarate aminotransferase, EC 2.6.1.52
   2-Oxoglutarate + phosphoserine <=> L-Glutamate + 3-Phosphonooxypyruvate  (cytosol)
   Genes: HCD_RS06825

Genes: HCD_RS07760, HCD_RS07725, HCD_RS03085, HCD_RS05780, HCD_RS02840, HCD_RS08155, HCD_RS06760, HCD_RS03550, HCD_RS03560, HCD_RS02710, HCD_RS00575, HCD_RS00570, HCD_RS06825

Subsystem: Glycine, serine and threonine metabolism